One subsystem of Path2Models BMID000000142259, a genome-scale metabolic model of Edwardsiella tarda C07-087: 25 reactions and 58 genes.
The model assigns no subsystems; reactions are grouped by the KEGG pathway of their KEGG reaction, so a group may be only a fragment of its pathway. Arrows are two-way because the pipeline did not curate directions.

- ADP + phosphate + succinyl-CoA(5-) <-> CoA + succinate(2-) + ATP in the intracellular. Succinate:CoA ligase (ADP-forming) (EC 6.2.1.4, 6.2.1.5), encoded by ETAC_12405 or ETAC_12410. KEGG R00405.
- H(+) + succinate(2-) + FAD <-> H(+) + FADH2 + fumarate(2-) in the intracellular. Succinate:(acceptor) oxidoreductase (EC 1.3.5.1, 1.3.99.1), encoded by ETAC_01455 or ETAC_01460 or ETAC_01465 or ETAC_01470 or ETAC_12425 or ETAC_12430 or ETAC_12435 or ETAC_12440. KEGG R00408.
- H2O + fumarate(2-) <-> (S)-malate in the intracellular. (S)-malate hydro-lyase (fumarate-forming) (EC 4.2.1.2), encoded by ETAC_07845 or ETAC_10045. KEGG R01082.
- H(+) + NADH(2-) + oxaloacetate <-> NAD(+) + (S)-malate in the intracellular. (S)-malate:NAD+ oxidoreductase (EC 1.1.1.299, 1.1.1.37, 1.1.1.38), encoded by ETAC_01705. KEGG R00342.
- succinyl-CoA(5-) + (S)-malate <-> (S)-malyl-CoA + succinate(2-) in the intracellular. succinyl-CoA:malate CoA-transferase (EC 2.8.3.-), encoded by ETAC_12405 or ETAC_12410. KEGG R00406.
- H(+) + NADH(2-) + (6R)-5,10-methylenetetrahydrofolate <-> 5-methyltetrahydrofolate(2-) + NAD(+) in the intracellular. 5-methyltetrahydrofolate:NAD+ oxidoreductase (EC 1.5.1.20), encoded by ETAC_16750. KEGG R07168.
- H2O + cis-aconitate(3-) <-> isocitrate(3-) in the intracellular. isocitrate hydro-lyase (cis-aconitate-forming) (EC 4.2.1.3), encoded by ETAC_03215. KEGG R01900.
- CO(2) + 2-oxoglutarate + NADPH <-> NADP(+) + isocitrate(3-) in the intracellular. Isocitrate:NADP+ oxidoreductase (decarboxylating) (EC 1.1.1.42), encoded by ETAC_09740. KEGG R00267.
- H(+) + 3-oxopropanoate + NADPH <-> NADP(+) + 3-hydroxypropanoate in the intracellular. 3-hydroxypropionate:NADP+ oxidoreductase (EC 1.1.1.-, 1.1.1.298), encoded by ETAC_07930. KEGG R09289.
- H(+) + malonyl-CoA(5-) + NADPH <-> CoA + 3-oxopropanoate + NADP(+) in the intracellular. 3-oxopropanoate:NADP+ oxidoreductase (CoA-malonylating) (EC 1.2.1.-, 1.2.1.18, 1.2.1.75), encoded by ETAC_07570. KEGG R00740.
- (6R)-5,10-methylenetetrahydrofolate + NADP(+) <-> (6R)-5,10-methenyltetrahydrofolate + NADPH in the intracellular. 5,10-methylenetetrahydrofolate:NADP+ oxidoreductase (EC 1.5.1.5), encoded by ETAC_13025. KEGG R01220.
- H2O + (6R)-5,10-methenyltetrahydrofolate <-> H(+) + 10-formyltetrahydrofolate(2-) in the intracellular. 5,10-Methenyltetrahydrofolate 5-hydrolase (decyclizing) (EC 3.5.4.9, 6.3.4.3), encoded by ETAC_13025. KEGG R01655.
- ATP + formate + (6S)-5,6,7,8-tetrahydrofolate <-> 10-formyltetrahydrofolate(2-) + ADP + phosphate in the intracellular. Formate:tetrahydrofolate ligase (ADP-forming) (EC 3.5.4.9, 6.3.4.3), encoded by ETAC_07815 or ETAC_00780 or ETAC_05180 or ETAC_08420. KEGG R00943.
- formate + NADP(+) <-> CO(2) + NADPH in the intracellular. formate:NADP+ oxidoreductase (EC 1.2.1.2, 1.2.1.43), encoded by ETAC_13965 or ETAC_13970 or ETAC_15930 or ETAC_15935 or ETAC_15940 or ETAC_15945. KEGG R00134.
- H(+) + oxaloacetate + phosphate <-> CO(2) + H2O + phosphoenolpyruvate in the intracellular. phosphate:oxaloacetate carboxy-lyase (adding phosphate;phosphoenolpyruvate-forming) (EC 4.1.1.31), encoded by ETAC_16745 or ETAC_15635. KEGG R00345.
- H(+) + CO(2) + reduced ferredoxin + acetyl-CoA(4-) <-> CoA + oxidized ferredoxin + pyruvate in the intracellular. pyruvate:ferredoxin 2-oxidoreductase (CoA-acetylating) (EC 1.2.7.-, 1.2.7.1), encoded by ETAC_02010 or ETAC_03195 or ETAC_03200 or ETAC_03205 or ETAC_04290 or ETAC_04360 or ETAC_10355 or ETAC_16715 or ETAC_08170 or ETAC_12055. KEGG R01196.
- 2 H(+) + CO(2) + 2 reduced ferredoxin + succinyl-CoA(5-) <-> CoA + 2 oxidized ferredoxin + 2-oxoglutarate in the intracellular. 2-oxoglutarate:ferredoxin oxidoreductase (decarboxylating) (EC 1.2.7.3), encoded by ETAC_03205 or ETAC_12415 or ETAC_12420 or ETAC_16715. KEGG R01197.
- H2O + pyruvate + ATP <-> 2 H(+) + AMP + phosphoenolpyruvate + phosphate in the intracellular. ATP:pyruvate,water phosphotransferase (EC 2.7.9.2), encoded by ETAC_08210 or ETAC_06800 or ETAC_08480. KEGG R00199.
- H2O + cis-aconitate(3-) <-> citrate in the intracellular. citrate hydro-lyase (cis-aconitate-forming) (EC 4.2.1.3, 4.2.1.4), encoded by ETAC_03215. KEGG R01325.
- CoA + citrate + ATP <-> acetyl-CoA(4-) + oxaloacetate + ADP + phosphate in the intracellular. acetyl-CoA:oxaloacetate C-acetyltransferase [(pro-S)-carboxymethyl-forming, ADP-phosphorylating] (EC 2.3.3.8, 4.1.3.6), encoded by ETAC_12445 or ETAC_00940 or ETAC_00945 or ETAC_00950. KEGG R00352.
- diphosphate(3-) + AMP + acetyl-CoA(4-) <-> CoA + acetate + ATP in the intracellular. Acetate:CoA ligase (AMP-forming) (EC 6.2.1.1), encoded by ETAC_00790. KEGG R00235.
- acetyl phosphate(2-) + ADP <-> acetate + ATP in the intracellular. ATP:acetate phosphotransferase (EC 2.7.2.1, 2.7.2.15), encoded by ETAC_11335. KEGG R00315.
- CoA + acetoacetyl-CoA(4-) <-> 2 acetyl-CoA(4-) in the intracellular. Acetyl-CoA:acetyl-CoA C-acetyltransferase (EC 2.3.1.16, 2.3.1.9), encoded by ETAC_09215. KEGG R00238.
- CoA + acetyl phosphate(2-) <-> acetyl-CoA(4-) + phosphate in the intracellular. acetyl-CoA:phosphate acetyltransferase (EC 2.3.1.8), encoded by ETAC_11340. KEGG R00230.
- H(+) + malonyl-CoA(5-) + ADP + phosphate <-> acetyl-CoA(4-) + ATP + bicarbonate in the intracellular. Acetyl-CoA:carbon-dioxide ligase (ADP-forming) (EC 6.4.1.2), encoded by ETAC_03640 or ETAC_11425 or ETAC_14995 or ETAC_15000. KEGG R00742.

Subsystem: Carbon fixation pathways in prokaryotes